Pathway: Base excision repair - Streptomyces sp. 11-1-2
KEGG pathway strq03410
Organism: Streptomyces sp. 11-1-2 (Prokaryotes > Bacteria > Actinomycetota > Streptomyces)
Genes are placed on KEGG's reference pathway by orthology. The organism may not use every step.
Only part of this genome's gene assignments is listed here.
Class: Genetic Information Processing > Replication and repair

Base excision repair (BER) is the predominant DNA damage repair pathway for the processing of small base lesions, derived from oxidation and alkylation damages. BER is normally defined as DNA repair initiated by lesion-specific DNA glycosylases and completed by either of the two sub-pathways: short-patch BER where only one nucleotide is replaced and long-patch BER where 2-13 nucleotides are replaced. Each sub-pathway of BER relies on the formation of protein complexes that assemble at the site of the DNA lesion and facilitate repair in a coordinated fashion. This process of complex formation appears to provide an increase in specificity and efficiency to the BER pathway, thereby facilitating the maintenance of genome integrity by preventing the accumulation of highly toxic repair intermediates.

## Genes
- xth (CGL27_28910): exodeoxyribonuclease III [K01142; EC 3.1.11.2]
- xth (CGL27_35500): exodeoxyribonuclease III [K01142; EC 3.1.11.2]
- CGL27_43135: uracil-DNA glycosylase [K03648; EC 3.2.2.27]
- nth (CGL27_22965): endonuclease III [K10773; EC 3.2.2.-, 4.2.99.18]
- CGL27_35655: DNA-3-methyladenine glycosylase [K13529; EC 3.2.2.21]
